AGORA2 Helicobacter pylori SJM180, a genome-scale metabolic model of Helicobacter pylori SJM180: subsystems with one or two reactions
Reactions are grouped by the subsystem they have in other AGORA2 strains.

Ascorbate and aldarate metabolism
- 2-Dehydro-3-deoxy-L-pentonate => 2,5-Dioxopentanoate + H2O in the cytoplasm. 2-Dehydro-3-deoxy-L-arabinonate hydro-lyase (EC 4.2.1.43), encoded by HPSJM_RS00230 or WP_000659816.1.
- L-gulono-1,4-lactone + H2O <=> L-gulonate + H+ in the cytoplasm. L-Gulono-1,4-lactone lactonohydrolase, encoded by WP_000173962.1.

Benzoate degradation
- 2-Hydroxymuconate <=> 4-Oxalocrotonate in the cytoplasm. 4-oxalocrotonate tautomerase (EC 5.3.2.6), encoded by HPSJM_RS04510.

Butanoate metabolism
- 2-Oxoglutarate + H+ + NADH <=> 2-hydroxyglutarate + NAD+ in the cytoplasm. 2-hydroxyglutarate dehydrogenase (EC 1.1.99.2), encoded by WP_000285092.1 or HPSJM_RS00500.

Zeatin biosynthesis
- ATP + Dimethylallyl diphosphate + H+ <=> Isopentenyladenosine-5-triphosphate + Diphosphate in the cytoplasm. 2-Isopentenyl-diphosphate:ATP delta2-isopentenyltransferase, encoded by WP_000636061.1 or HPSJM_RS05955.
- ADP + Dimethylallyl diphosphate + H+ <=> Isopnetenyladenosine-5-diphosphate + Diphosphate in the cytoplasm. 2-Isopentenyl-diphosphate:ADP delta2-isopentenyltransferase, encoded by WP_000636061.1 or HPSJM_RS05955.

Carbon fixation pathways in prokaryotes
- 3-hydroxypropanoyl-CoA(4-) <=> H2O + acryloyl-CoA(4-) in the cytoplasm. 3-Hydroxypropionyl-CoA hydro-lyase, encoded by WP_001124048.1 or HPSJM_RS05245.

Aminobenzoate degradation
- 4-hydroxybenzoate + H+ <=> CO2 + Phenol in the cytoplasm. 4 hydroxybenzoate carboxy lyase phenol forming, encoded by WP_000226211.1.
- Benzamide + H2O => benzoate + Ammonium in the cytoplasm. Acylamide aminohydrolase (EC 3.5.1.4), encoded by HPSJM_RS01500.

Plant polysaccharide degradation
- Apigenin 7-O-beta-D-glucoside + UDP-apiose <=> Apigenin 7-O-[beta-D-apiosyl-(1->2)-beta-D-glucoside] + H+ + UDP in the cytoplasm. UDP-apiose:apigenin 7-O-beta-D-glucoside 2-O-beta-D-apiofuranosyltransferase, encoded by HPSJM_RS01435.

Steroid metabolism
- Acetyl-CoA + cortisol <=> CoA + Hydrocortisone acetate in the cytoplasm. Acetyl-CoA:cortisol O-acetyltransferase, encoded by cysE.

Nucleotide salvage pathway
- Adenine + 5-Phospho-alpha-D-ribose 1-diphosphate => AMP + Diphosphate in the cytoplasm. Adenine Phosphoribosyltransferase (EC 2.4.2.7, 2.4.2.8), encoded by WP_001006102.1 or HPSJM_RS02780.
- Guanine + 5-Phospho-alpha-D-ribose 1-diphosphate => GMP + Diphosphate in the cytoplasm. Guanine Phosphoribosyltransferase (EC 2.4.2.22, 2.4.2.7, 2.4.2.8), encoded by HPSJM_RS03575.

Atrazine degradation
- Biuret + H2O <=> Allophanate + Ammonium in the cytoplasm. biuret amidohydrolase, encoded by HPSJM_RS03865 or WP_001185805.1.
- Biuret + H2O + H+ <=> CO2 + Ammonium + Urea in the cytoplasm. Biuret amidohydrolase, encoded by HPSJM_RS03865 or WP_001185805.1.

Transport, extracellular
- Benzamide [extracellular] <=> Benzamide [periplasm]. Benzamide diffusion extracellular to periplasm, no gene assigned.

C5-branched dibasic acid metabolism
- (3S)-Citryl-CoA <=> Acetyl-CoA + H+ + Oxaloacetate in the cytoplasm. (3S)-citryl-CoA oxaloacetate-lyase (acetyl-CoA-forming), encoded by WP_000208798.1 or HPSJM_RS01495.

Oxidative phosphorylation
- 2 Ferrocytochrome C + Hydrogen peroxide + 2 H+ => 2 Ferricytochrome c + 2 H2O in the cytoplasm. Cytochrome c peroxidase (EC 1.11.1.5), encoded by WP_013356430.1.
- H2O + Diphosphate => H+ + 2 phosphate in the cytoplasm. Inorganic Diphosphatase (EC 3.6.1.1), encoded by WP_001046993.1 or HPSJM_RS03025.

Squalene and cholesterol synthesis
- (R)-5-Diphosphomevalonate + ATP => ADP + CO2 + Isopentenyl diphosphate + phosphate in the cytoplasm. Diphosphomevalonate Decarboxylase, Cytosol, encoded by WP_013356383.1.
- Farnesyl diphosphate <=> alpha-Farnesene + Diphosphate in the cytoplasm. (2E,6E)-farnesyl-diphosphate diphosphate-lyase(alpha-farnesene-forming), encoded by HPSJM_RS03240 or WP_001093959.1.

tRNA Charging
- L-Glutamyl-tRNA(Glu) + H+ + NADPH => L-Glutamate 1-semialdehyde + NADP+ + tRNA (Glu) in the cytoplasm. glutamyl-tRNA reductase (EC 1.2.1.70), encoded by WP_000418376.1 or HPSJM_RS01235.
- ATP + L-glutamate + tRNA (Glu) => AMP + L-Glutamyl-tRNA(Glu) + Diphosphate in the cytoplasm. Glutamyl-tRNA synthetase (EC 6.1.1.17), encoded by HPSJM_RS02280.

Glyoxylate and dicarboxylate metabolism
- glycolate + O2 => glyoxylate + Hydrogen peroxide in the cytoplasm. Glycolate oxidase (EC 1.1.3.15), encoded by HPSJM_RS02435.
- O2 + (S)-2-Hydroxy acid <=> 2-Oxocarboxylate + Hydrogen peroxide in the cytoplasm. (S)-2-Hydroxy-acid:oxygen 2-oxidoreductase, encoded by HPSJM_RS02435.

Geraniol degradation
- H2O + NAD+ + trans-Citral <=> Geranic acid + 2 H+ + NADH in the cytoplasm. geranial:NAD+ oxidoreductase, encoded by WP_000860893.1 or HPSJM_RS05715.

Sphingolipid metabolism
- H2O + sphingomyelin betaine => choline phosphate(1-) + N-acylsphingosine + H+ in the cytoplasm. Sphingomyelin Phosphodiesterase (EC 3.1.4.12), encoded by HPSJM_RS00540 or WP_000733541.1.

Selenoamino acid metabolism
- H2O + selenomethionine <=> 2-Oxobutanoate + Methaneselenol + Ammonium in the cytoplasm. Cystathionine Gamma-Lyase (EC 4.4.1.1), encoded by 765962.4.118.peg.
- Selenohomocysteine + L-serine => H2O + Selenocystathionine in the cytoplasm. Selanocystathionine Beta-Synthase (EC 4.2.1.22), encoded by HPSJM_RS00555.

Histidine metabolism
- H2O + Indole-3-acetamide => indole-3-acetate + Ammonium in the cytoplasm. iad[c] amidohydrolase (EC 3.5.1.4), encoded by HPSJM_RS01500.
- 4-Imidazolone-5-propanoate + H2O => N-Formimidoyl-L-glutamate + H+ in the cytoplasm. Imidazolonepropionase (EC 3.5.2.7), encoded by WP_000604374.1 or HPSJM_RS07590.

Taurine and hypotaurine metabolism
- L-cysteate(1-) + H+ => CO2 + Taurine in the cytoplasm. 3-Sulfoalanine Carboxy-Lyase (EC 4.1.1.15, 4.1.1.29), encoded by WP_001158538.1 or HPSJM_RS04880.
- L-arginine + Taurine <=> Ornithine + Taurocyamine in the cytoplasm. L-arginine:taurine amidinotransferase, encoded by WP_001155122.1 or HPSJM_RS07365.

Histone phosphorylation
- Protein serine <=> [Protein]-D-serine in the cytoplasm. [Protein]-L-serine epimerase, encoded by WP_000690337.1 or HPSJM_RS02665.

Limonene and pinene degradation
- cis-2-Methyl-5-isopropylhexa-2,5-dienal + H2O + NAD+ <=> cis-2-Methyl-5-isopropylhexa-2,5-dienoic acid + 2 H+ + NADH in the cytoplasm. cis-2-Methyl-5-isopropylhexa-2,5-dienal dehydrogenase, encoded by WP_000860893.1 or HPSJM_RS05715.
- H2O + NAD+ + trans-2-Methyl-5-isopropylhexa-2,5-dienal <=> 2 H+ + NADH + trans-2-Methyl-5-isopropylhexa-2,5-dienoic acid in the cytoplasm. trans-2-Methyl-5-isopropylhexa-2,5-dienal dehydrogenase, encoded by WP_000860893.1 or HPSJM_RS05715.

Naphthalene degradation
- 2-Methylnaphthalene + Fumarate => Naphthyl-2-methyl-succinic acid in the cytoplasm. Spore photoproduct lyase (EC 4.1.99.-), encoded by WP_000601456.1.

Cyanoamino acid metabolism
- (Z)-Phenylacetaldehyde oxime <=> Benzyl cyanide + H2O in the cytoplasm. (Z)-phenylacetaldehyde-oxime hydro-lyase, encoded by WP_000917901.1 or HPSJM_RS04595.

Vitamin A metabolism
- NAD+ + All-trans-Retinol <=> H+ + NADH + All-trans-Retinal in the cytoplasm. Retinol Dehydrogenase (All-Trans) (EC 1.1.1.1, 1.1.1.105), encoded by HPSJM_RS05265.
- All-trans-Retinol <=> 11-cis-retinol in the cytoplasm. Retinol Isomerase (11-Cis) (EC 5.2.1.7), encoded by WP_000160987.1.

Starch and sucrose metabolism
- 2 Sucrose <=> 1F-beta-D-Fructosylsucrose + D-glucose in the cytoplasm. Sucrose:sucrose 1F-beta-D-fructosyltransferase, encoded by WP_000559464.1.

Isoquinoline alkaloid biosynthesis
- S-Adenosyl-L-methionine + Phospholipid olefinic fatty acid <=> S-Adenosyl-L-homocysteine + H+ + Phospholipid methylene fatty acid in the cytoplasm. S-Adenosyl-L-methionine:unsaturated-phospholipid methyltransferase, encoded by HPSJM_RS07305.

Others
- H2O + Peptide-L-methionine + Oxidized thioredoxin <=> Peptide-L-methionine (R)-S-oxide + Reduced thioredoxin in the cytoplasm. Peptide-methionine thioredoxin-disulfide S-oxidoreductase, encoded by WP_000866607.1 or HPSJM_RS01160.

Bile acid synthesis
- NAD+ + 5beta-cholestane-3alpha,7alpha,26-triol <=> H+ + NADH + 3alpha,7alpha-dihydroxy-5beta-cholestan-26-al in the cytoplasm. Alcohol Dehydrogenase Bile Acid Biosynthesis, encoded by HPSJM_RS05265.